Sulfur metabolism in Helicobacter pylori Shi417
Subsystem of AGORA2 Helicobacter pylori Shi417, a genome-scale metabolic model of Helicobacter pylori Shi417, version 2.01. It holds 5 reactions and 7 genes.
Reactions are grouped by the subsystem they have in other AGORA2 strains.

1. S-Alkyl-L-cysteine S-oxide alkyl-sulfenate-lyase
   S-Alkyl-L-cysteine S-oxide <-> 2-aminoacrylic acid + Alkyl sulfenate  (cytoplasm)
   Genes: WP_000551109.1

2. thiol-containing-reductant:hydroperoxide oxidoreductase
   2 Aryl thiol + Hydroperoxide <-> Water + alcohol + Oxidized thiol-containing reductant (R-S-S-R)  (cytoplasm)
   Genes: WP_000412973.1

3. 2-mercaptoethanesulfonate,acetoacetate:NADP+ oxidoreductase
   Acetoacetate + Coenzyme M + Nicotinamide adenine dinucleotide phosphate <-> Carbon dioxide + Nicotinamide adenine dinucleotide phosphate - reduced + 2-(2-Oxopropylthio)ethanesulfonate  (cytoplasm)
   Genes: WP_000564423.1

4. Thioredoxin reductase (EC 1.8.1.9)
   proton + Nicotinamide adenine dinucleotide phosphate - reduced + Oxidized thioredoxin <-> Nicotinamide adenine dinucleotide phosphate + Reduced thioredoxin  (cytoplasm)
   Genes: HPSH417_RS03895

5. Thiosulfate thiol sulfurtransferase
   2 Reduced glutathione + thiosulfate(2-) <-> Oxidized glutathione + Hydrogen sulfide + Sulfite  (cytoplasm)
   Genes: HPSH417_RS04895 or WP_001147611.1 or HPSH417_RS01070